De Novo Triacylglycerol Biosynthesis TG(a-21:0/a-13:0/a-25:0) (SMP0103198, PW104238)

Organism: Mus musculus
Category: Metabolic

Summary
A triglyceride (TG, triacylglycerol, TAG, or triacylglyceride) is an ester derived from glycerol and three fatty acids. Triglycerides are the main constituents of body fat in humans and other animals, as well as vegetable fat. They are also present in the blood to enable the bidirectional transference of adipose fat and blood glucose from the liver, and are a major component of human skin oils (Wikipedia). De novo biosynthesis of triglycerides is also known as the phosphatidic acid pathway, and it is mainly associated with the liver and adipose tissue. All membrane-localized enzymes are coloured dark green in the image. First, dihydroxyacetone phosphate (or glycerone phosphate) from glycolysis is used by the cytosolic enzyme glycerol-3-phosphate dehydrogenase [NAD(+)] to synthesize sn-glycerol 3-phosphate. Second, the mitochondrial outer membrane enzyme glycerol-3-phosphate acyltransferase esterifies an acyl-group to the sn-1 position of sn-glycerol 3-phosphate to form 1-acyl-sn-glycerol 3-phosphate (lysophosphatidic acid or LPA). The next three steps are localized to the endoplasmic reticulum membrane. The enzyme 1-acyl-sn-glycerol-3-phosphate acyltransferase converts LPA into phosphatidic acid (1,2-diacyl-sn-glycerol 3-phosphate) by esterifying an acyl-group to the sn-2 position of the glycerol backbone. Next, magnesium-dependent phosphatidate phosphatase catalyzes the conversion of phosphatidic acid into diacylglycerol. Last, the enzyme diacylglycerol O-acyltransferase synthesizes triacylglycerol from diacylglycerol and a fatty acyl-CoA.

Reactions and transport
1. NADH + Dihydroxyacetone phosphate + Hydrogen Ion => NAD + Glycerol 3-phosphate; catalyst: Glycerol-3-phosphate dehydrogenase [NAD(+)], cytoplasmic (Gpd1)
2. Anteisoheneicosanoyl-CoA + Glycerol 3-phosphate => Coenzyme A + LPA(a-21:0/0:0); catalyst: Glycerol-3-phosphate acyltransferase 1, mitochondrial (Gpam)
3. Transport: LPA(a-21:0/0:0) [Mitochondrial Outer Membrane] => LPA(a-21:0/0:0) [Endoplasmic Reticulum Membrane]
4. Anteisotridecanoyl-CoA + LPA(a-21:0/0:0) => Coenzyme A + PA(a-21:0/a-13:0); catalyst: 1-acyl-sn-glycerol-3-phosphate acyltransferase beta (Agpat2)
5. PA(a-21:0/a-13:0) + Water => DG(a-21:0/a-13:0/0:0) + Phosphate; catalyst: Phosphatidate phosphatase LPIN1 (Lpin1)
6. DG(a-21:0/a-13:0/0:0) + Anteisopentacosanoyl-CoA => Coenzyme A + TG(a-21:0/a-13:0/a-25:0); catalyst: Diacylglycerol O-acyltransferase 1 (Dgat1)

Linked pathways
Glycolysis via Dihydroxyacetone phosphate

Proteins
Diacylglycerol O-acyltransferase 1 (Dgat1, Q9Z2A7); Glycerol-3-phosphate acyltransferase 1, mitochondrial (Gpam, Q61586); Phosphatidate phosphatase LPIN1 (Lpin1, Q91ZP3); 1-acyl-sn-glycerol-3-phosphate acyltransferase beta (Agpat2, Q8K3K7); Glycerol-3-phosphate dehydrogenase [NAD(+)], cytoplasmic (Gpd1, P13707)

Metabolites
Anteisoheneicosanoyl-CoA; Anteisopentacosanoyl-CoA; Anteisotridecanoyl-CoA; Coenzyme A; DG(a-21:0/a-13:0/0:0); Dihydroxyacetone phosphate; Glycerol 3-phosphate; Hydrogen Ion; LPA(a-21:0/0:0); NAD; NADH; PA(a-21:0/a-13:0); Phosphate; TG(a-21:0/a-13:0/a-25:0); Water